One subsystem of Core_model_1_0_0_alpha (Subasree514/Flux_Simulations), a genome-scale metabolic model of an organism or community that the file does not name: 10 reactions.

reaction | equation | compartment | EC | gene rule | PMID
ATPPHOSPHORIBOSYLTRANS-RXN:NIL | PRPP + ATP => PPi + PHOSPHORIBOSYL-ATP | plastid | 2.4.2.17 | - | -
HISTPRATPHYD-RXN:Phosphoribosyl-ATP pyrophosphatase | H2O + PHOSPHORIBOSYL-ATP => PPi + H+ + PHOSPHORIBOSYL-AMP | plastid | 3.6.1.31 | - | -
HISTCYCLOHYD-RXN:Phosphoribosyl-AMP cyclohydrolase | PHOSPHORIBOSYL-AMP + H2O => PHOSPHORIBOSYL-FORMIMINO-AICAR-P | plastid | 3.5.4.19 | - | -
PRIBFAICARPISOM-RXN:N-(5'-phospho-D-ribosylformimino)-5-amino-1-(5''-phosphoribosyl)-4- imidazole carboxamide isomerase | PHOSPHORIBOSYL-FORMIMINO-AICAR-P => PHOSPHORIBULOSYL-FORMIMINO-AICAR-P | plastid | 5.3.1.16 | - | -
GLUTAMIDOTRANS-RXN:NIL | PHOSPHORIBULOSYL-FORMIMINO-AICAR-P + L-Glutamine => H+ + AICAR + D-ERYTHRO-IMIDAZOLE-GLYCEROL-P + L-Glutamate | plastid | 2.4.2.- | - | -
IMIDPHOSDEHYD-RXN:Imidazoleglycerol-phosphate dehydratase | D-ERYTHRO-IMIDAZOLE-GLYCEROL-P => IMIDAZOLE-ACETOL-P + H2O | plastid | 4.2.1.19 | - | -
HISTAMINOTRANS-RXN:Histidinol-phosphate aminotransferase | L-Glutamate + IMIDAZOLE-ACETOL-P => 2-KETOGLUTARATE + L-HISTIDINOL-P | plastid | 2.6.1.9 | - | -
HISTIDPHOS-RXN:Histidinol-phosphatase | L-HISTIDINOL-P + H2O => L-Histidinol + Pi | plastid | 3.1.3.15 | - | -
HISTOLDEHYD-RXN:Histidinol dehydrogenase | NAD + L-Histidinol => H+ + L-Histidinal + NADH | plastid | 1.1.1.23 | - | -
HISTALDEHYD-RXN:Histidinol dehydrogenase | H2O + L-Histidinal + NAD => 2 H+ + NADH + L-Histidine | plastid | 1.1.1.23 | - | -

Subsystem: histidinebiosynthesis